iCTH775 (maranasgroup/iCTH669): Exchange and demand reactions
Organism: an organism or community that the file does not name
78 reactions.

Boundary reactions, extracellular space, leaves the system: S Adenosyl 4 methylthio 2 oxobutanoate c; D Methionine e; Adenine_e; Cytidine_e; Uridine_e; Putrescine_e; Guanosine_e; Thymidine_e; Spermidine_e; adenosylcobalamine aka vitain b12 aka coenzyme b12 aka Cobamamide; Ribose_e; CO2_e; Urea_e; L Alanine e; L Aspartate e; Glycine_e; L Isoleucine e; L Leucine e; L Lysine e; L Phenylalanine e; L Proline e; L Serine e; L Threonine e; L Valine e; Acetate_e; Formate_e; L Lactate e; H2_e; Pyruvate_e; Succinate_e; L Malate e; S S 2 3 Butanediol e; BDOH_e; 5 Oxoproline e; Isobutyl alcohol e; Fumarate_e; Xylitol_e; Ethanol_e; 1-propanol; 2 methyl 1 butanol e; Glucose equivalents; L Fucose c; D Glucose c; Sorbitol_c; D Fructose c; Citrate_c; Thiamin_e; R-pantothenate; Niacin_e; Riboflavin_e.
Boundary reactions, extracellular space, enters the system: CELB_e.
Boundary reactions, extracellular space, both ways: H plus e; NH3_e; H2O_e; Ca2 plus e; Mg_e; K plus e; Sulfate_e; Phosphate_e; iron ion (3+ charge); Na plus e.
Boundary reactions, extracellular space, closed by default: Glucose 1 phosphate e; Cellotriose_e; Cellotetraose_e; Cellopentaose_e; Cellohexaose_e; H2S_e; L Arginine e; L Asparagine e; L Cysteine e; L Glutamate e; L Glutamine e; L Histidine e; L Methionine e; L Tryptophan e; L Tyrosine e.
Boundary reactions, cytosol, closed by default: PPi_c; 5 Amino 6 5 phosphoribitylaminouracil c.